Selenocompound metabolism in Bifidobacterium animalis subsp. lactis CNCM I-2494
Subsystem of Path2Models BMID000000141858, a genome-scale metabolic model of Bifidobacterium animalis subsp. lactis CNCM I-2494. It holds 7 reactions and 7 genes.
The model assigns no subsystems; reactions are grouped by the KEGG pathway of their KEGG reaction, so a group may be only a fragment of its pathway. Arrows are two-way because the pipeline did not curate directions.

1. Hydrogen selenide:NADP+ oxidoreductase (MNXR15372_i), EC 1.8.1.2, 1.8.1.9
   2 H(+) + 3 H2O + 3 NADP(+) + hydrogen selenide <=> 5 H(+) + selenous acid + 3 NADPH  (intracellular)
   Genes: BALAC2494_00265

2. Selenomethionine:tRNAMet ligase (AMP-forming) (MNXR59708_i), EC 6.1.1.10
   diphosphate(3-) + AMP + Sem-tRNA(Met) <=> L-selenomethionine + ATP + tRNA(Met)  (intracellular)
   Genes: BALAC2494_02076

3. 5-methyltetrahydropteroyltri-L-glutamate:L-selenohomocysteine Se-methyltransferase (MNXR61122_i), EC 2.1.1.13, 2.1.1.14
   5 H(+) + L-selenomethionine + tetrahydropteroyltri-L-glutamate(4-) <=> 5 H(+) + selenohomocysteine + 5-methyltetrahydropteroyltri-L-glutamate(4-)  (intracellular)
   Genes: BALAC2494_00248

4. Selenocystathionine L-homocysteine-lyase (deaminating) (MNXR15847_i), EC 4.4.1.8
   2 H(+) + NH4(+) + pyruvate + selenohomocysteine <=> 2 H(+) + L-selenocystathionine + H2O  (intracellular)
   Genes: BALAC2494_00170 or BALAC2494_00681 or BALAC2494_00704

5. L-selenocysteine selenide-lyase (L-alanine-forming) (MNXR57189_i), EC 4.4.1.16
   H(+) + L-alanine zwitterion + an oxidized electron acceptor + hydrogen selenide <=> AH2 + L-selenocysteine zwitterion  (intracellular)
   Genes: BALAC2494_01310

6. Se-methyl-L-selenocysteine methaneselenol-lyase (deaminating; pyruvate-forming) (MNXR61123_i), EC 4.4.1.16
   H2O + Se-methyl-L-selenocysteine zwitterion <=> NH4(+) + pyruvate + methylselenol  (intracellular)
   Genes: BALAC2494_01310

7. methaneselenol:NADP+ oxidoreductase (MNXR61128_i), EC 1.8.1.9
   2 H2O + 2 NADP(+) + methylselenol <=> 2 H(+) + Methylselenic acid + 2 NADPH  (intracellular)
   Genes: BALAC2494_00265